One subsystem of Mus musculus (SchroederLabWSU/ecMMU1868-TPS), a genome-scale metabolic model of Mus musculus: 2643 reactions and 291 genes (part 15 of 15).

- 1-Eicosatrienoylglycerophosphocholine (Delta 11, 14, 17) [extracellular] -> 1-Eicosatrienoylglycerophosphocholine (Delta 11, 14, 17) [cytoplasm]. Transport of 1-Eicosatrienoylglycerophosphocholine (Delta 11, 14, 17), Vescicular, no gene assigned.
- ATP [cytoplasm] + H2O [cytoplasm] + 1-Heptadecanoylglycerophosphocholine [cytoplasm] -> ADP [cytoplasm] + H+ [cytoplasm] + 1-Heptadecanoylglycerophosphocholine [extracellular] + Orthophosphate [cytoplasm]. Transport of 1-Heptadecanoylglycerophosphocholine, encoded by Abcb4 or Abca1 or Atp8b1 or Atp8b2 or Atp10a.
- 1-Heptadecanoylglycerophosphocholine [extracellular] -> 1-Heptadecanoylglycerophosphocholine [cytoplasm]. Transport of 1-Heptadecanoylglycerophosphocholine, Vescicular, no gene assigned.
- ATP [cytoplasm] + H2O [cytoplasm] + 1-Linoleoylglycerophosphocholine (Delta 9,12) [cytoplasm] -> ADP [cytoplasm] + H+ [cytoplasm] + 1-Linoleoylglycerophosphocholine (Delta 9,12) [extracellular] + Orthophosphate [cytoplasm]. Transport of 1-Linoleoylglycerophosphocholine (Delta 9, 12), encoded by Abcb4 or Abca1 or Atp8b1 or Atp8b2 or Atp10a.
- 1-Linoleoylglycerophosphocholine (Delta 9,12) [extracellular] -> 1-Linoleoylglycerophosphocholine (Delta 9,12) [cytoplasm]. Transport of 1-Linoleoylglycerophosphocholine (Delta 9, 12), Vescicular, no gene assigned.
- ATP [cytoplasm] + H2O [cytoplasm] + 1-Myristoylglycerophosphocholine [cytoplasm] -> ADP [cytoplasm] + H+ [cytoplasm] + 1-Myristoylglycerophosphocholine [extracellular] + Orthophosphate [cytoplasm]. Transport of 1-Myristoylglycerophosphocholine, encoded by Abcb4 or Abca1 or Atp8b1 or Atp8b2 or Atp10a.
- 1-Myristoylglycerophosphocholine [extracellular] -> 1-Myristoylglycerophosphocholine [cytoplasm]. Transport of 1-Myristoylglycerophosphocholine, Vescicular, no gene assigned.
- ATP [cytoplasm] + H2O [cytoplasm] + Lysophosphatidylcholine pool, average acyl composition [cytoplasm] -> ADP [cytoplasm] + H+ [cytoplasm] + Lysophosphatidylcholine pool, average acyl composition [extracellular] + Orthophosphate [cytoplasm]. Transport of 1-Pentadecanoylglycerophosphocholine, Sn1-Lpc (15:0), encoded by Abcb4 or Abca1 or Atp8b1 or Atp8b2 or Atp10a.
- Lysophosphatidylcholine pool, average acyl composition [extracellular] -> Lysophosphatidylcholine pool, average acyl composition [cytoplasm]. Transport of 1-Pentadecanoylglycerophosphocholine, Sn1-Lpc (15:0), Vescicular, no gene assigned.
- ATP [cytoplasm] + H2O [cytoplasm] + 1-Octadeca-Trienoylglycerophosphocholine, Sn1-Lpc (18:3, Delta 9, 12, 15) [cytoplasm] -> ADP [cytoplasm] + H+ [cytoplasm] + 1-Octadeca-Trienoylglycerophosphocholine, Sn1-Lpc (18:3, Delta 9, 12, 15) [extracellular] + Orthophosphate [cytoplasm]. Transport of 1-Octadeca-Trienoylglycerophosphocholine, Sn1-Lpc (18:3, Delta 9, 12, 15), encoded by Abcb4 or Abca1 or Atp8b1 or Atp8b2 or Atp10a.
- 1-Octadeca-Trienoylglycerophosphocholine, Sn1-Lpc (18:3, Delta 9, 12, 15) [extracellular] -> 1-Octadeca-Trienoylglycerophosphocholine, Sn1-Lpc (18:3, Delta 9, 12, 15) [cytoplasm]. Transport of 1-Octadeca-Trienoylglycerophosphocholine, Sn1-Lpc (18:3, Delta 9, 12, 15), Vescicular, no gene assigned.
- ATP [cytoplasm] + H2O [cytoplasm] + 1-Octadeca-Trienoylglycerophosphocholine, Sn1-Lpc (18:3, Delta 6, 9, 12) [cytoplasm] -> ADP [cytoplasm] + H+ [cytoplasm] + 1-Octadeca-Trienoylglycerophosphocholine, Sn1-Lpc (18:3, Delta 6, 9, 12) [extracellular] + Orthophosphate [cytoplasm]. Transport of 1-Octadeca-Trienoylglycerophosphocholine, Sn1-Lpc (18:3, Delta 6, 9, 12), encoded by Abcb4 or Abca1 or Atp8b1 or Atp8b2 or Atp10a.
- 1-Octadeca-Trienoylglycerophosphocholine, Sn1-Lpc (18:3, Delta 6, 9, 12) [extracellular] -> 1-Octadeca-Trienoylglycerophosphocholine, Sn1-Lpc (18:3, Delta 6, 9, 12) [cytoplasm]. Transport of 1-Octadeca-Trienoylglycerophosphocholine, Sn1-Lpc (18:3, Delta 6, 9, 12), Vescicular, no gene assigned.
- ATP [cytoplasm] + H2O [cytoplasm] + 1-Nonadecanoylglycerophosphocholine, Sn1-Lpc (19:0) [cytoplasm] -> ADP [cytoplasm] + H+ [cytoplasm] + 1-Nonadecanoylglycerophosphocholine, Sn1-Lpc (19:0) [extracellular] + Orthophosphate [cytoplasm]. Transport of 1-NoNADecanoylglycerophosphocholine, Sn1-Lpc (19:0), encoded by Abcb4 or Abca1 or Atp8b1 or Atp8b2 or Atp10a.
- 1-Nonadecanoylglycerophosphocholine, Sn1-Lpc (19:0) [extracellular] -> 1-Nonadecanoylglycerophosphocholine, Sn1-Lpc (19:0) [cytoplasm]. Transport of 1-NoNADecanoylglycerophosphocholine, Sn1-Lpc (19:0), Vescicular, no gene assigned.
- ATP [cytoplasm] + H2O [cytoplasm] + 1-Eicosenoylglycerophosphocholine (Delta 11) ,Sn1-Lpc (20:1) [cytoplasm] -> ADP [cytoplasm] + H+ [cytoplasm] + 1-Eicosenoylglycerophosphocholine (Delta 11) ,Sn1-Lpc (20:1) [extracellular] + Orthophosphate [cytoplasm]. Transport of 1-Eicosenoylglycerophosphocholine (Delta 11) , Sn1-Lpc (20:1), encoded by Abcb4 or Abca1 or Atp8b1 or Atp8b2 or Atp10a.
- 1-Eicosenoylglycerophosphocholine (Delta 11) ,Sn1-Lpc (20:1) [extracellular] -> 1-Eicosenoylglycerophosphocholine (Delta 11) ,Sn1-Lpc (20:1) [cytoplasm]. Transport of 1-Eicosenoylglycerophosphocholine (Delta 11) , Sn1-Lpc (20:1), Vescicular, no gene assigned.
- ATP [cytoplasm] + H2O [cytoplasm] + 1-Dihomo-Linolenoylglycerophosphocholine (20:3, Delta 8, 11, 14), Lysopc A C20:3 [cytoplasm] -> ADP [cytoplasm] + H+ [cytoplasm] + 1-Dihomo-Linolenoylglycerophosphocholine (20:3, Delta 8, 11, 14), Lysopc A C20:3 [extracellular] + Orthophosphate [cytoplasm]. Transport of 1-Dihomo-Linolenoylglycerophosphocholine (20:3, Delta 8, 11, 14), Lysopc A C20:3, encoded by Abcb4 or Abca1 or Atp8b1 or Atp8b2 or Atp10a.
- 1-Dihomo-Linolenoylglycerophosphocholine (20:3, Delta 8, 11, 14), Lysopc A C20:3 [extracellular] -> 1-Dihomo-Linolenoylglycerophosphocholine (20:3, Delta 8, 11, 14), Lysopc A C20:3 [cytoplasm]. Transport of 1-Dihomo-Linolenoylglycerophosphocholine (20:3, Delta 8, 11, 14), Lysopc A C20:3, Vescicular, no gene assigned.
- ATP [cytoplasm] + H2O [cytoplasm] + 1-Eicosatetraenoylglycerophosphocholine (Delta 8, 11, 14, 17), Sn1-Lpc (20:4) [cytoplasm] -> ADP [cytoplasm] + H+ [cytoplasm] + 1-Eicosatetraenoylglycerophosphocholine (Delta 8, 11, 14, 17), Sn1-Lpc (20:4) [extracellular] + Orthophosphate [cytoplasm]. Transport of 1-Eicosatetraenoylglycerophosphocholine (Delta 8, 11, 14, 17), Sn1-Lpc (20:4), encoded by Abcb4 or Abca1 or Atp8b1 or Atp8b2 or Atp10a.
- 1-Eicosatetraenoylglycerophosphocholine (Delta 8, 11, 14, 17), Sn1-Lpc (20:4) [extracellular] -> 1-Eicosatetraenoylglycerophosphocholine (Delta 8, 11, 14, 17), Sn1-Lpc (20:4) [cytoplasm]. Transport of 1-Eicosatetraenoylglycerophosphocholine (Delta 8, 11, 14, 17), Sn1-Lpc (20:4), Vescicular, no gene assigned.
- ATP [cytoplasm] + H2O [cytoplasm] + 1-Eicosapentenoylglycerophosphocholine (Delta 5, 8, 11, 14, 17), Sn1-Lpc (20:5) [cytoplasm] -> ADP [cytoplasm] + H+ [cytoplasm] + 1-Eicosapentenoylglycerophosphocholine (Delta 5, 8, 11, 14, 17), Sn1-Lpc (20:5) [extracellular] + Orthophosphate [cytoplasm]. Transport of 1-Eicosapentenoylglycerophosphocholine (Delta 5, 8, 11, 14, 17), Sn1-Lpc (20:5), encoded by Abcb4 or Abca1 or Atp8b1 or Atp8b2 or Atp10a.
- 1-Eicosapentenoylglycerophosphocholine (Delta 5, 8, 11, 14, 17), Sn1-Lpc (20:5) [extracellular] -> 1-Eicosapentenoylglycerophosphocholine (Delta 5, 8, 11, 14, 17), Sn1-Lpc (20:5) [cytoplasm]. Transport of 1-Eicosapentenoylglycerophosphocholine (Delta 5, 8, 11, 14, 17), Sn1-Lpc (20:5), Vescicular, no gene assigned.
- ATP [cytoplasm] + H2O [cytoplasm] + 1-Docosatetraenoylglycerophosphocholine (Delta 7, 10, 13, 16), Sn1-Lpc (22:4) [cytoplasm] -> ADP [cytoplasm] + H+ [cytoplasm] + 1-Docosatetraenoylglycerophosphocholine (Delta 7, 10, 13, 16), Sn1-Lpc (22:4) [extracellular] + Orthophosphate [cytoplasm]. Transport of 1-Docosatetraenoylglycerophosphocholine (Delta 7, 10, 13, 16), Sn1-Lpc (22:4), encoded by Abcb4 or Abca1 or Atp8b1 or Atp8b2 or Atp10a.
- 1-Docosatetraenoylglycerophosphocholine (Delta 7, 10, 13, 16), Sn1-Lpc (22:4) [extracellular] -> 1-Docosatetraenoylglycerophosphocholine (Delta 7, 10, 13, 16), Sn1-Lpc (22:4) [cytoplasm]. Transport of 1-Docosatetraenoylglycerophosphocholine (Delta 7, 10, 13, 16), Sn1-Lpc (22:4), Vescicular, no gene assigned.
- ATP [cytoplasm] + H2O [cytoplasm] + 1-Docosapentenoylglycerophosphocholine (Delta 7, 10, 13, 16, 19), Sn1-Lpc (22:5)-W3 [cytoplasm] -> ADP [cytoplasm] + H+ [cytoplasm] + 1-Docosapentenoylglycerophosphocholine (Delta 7, 10, 13, 16, 19), Sn1-Lpc (22:5)-W3 [extracellular] + Orthophosphate [cytoplasm]. Transport of 1-Docosapentenoylglycerophosphocholine (Delta 7, 10, 13, 16, 19), Sn1-Lpc (22:5)-W3, encoded by Abcb4 or Abca1 or Atp8b1 or Atp8b2 or Atp10a.
- 1-Docosapentenoylglycerophosphocholine (Delta 7, 10, 13, 16, 19), Sn1-Lpc (22:5)-W3 [extracellular] -> 1-Docosapentenoylglycerophosphocholine (Delta 7, 10, 13, 16, 19), Sn1-Lpc (22:5)-W3 [cytoplasm]. Transport of 1-Docosapentenoylglycerophosphocholine (Delta 7, 10, 13, 16, 19), Sn1-Lpc (22:5)-W3, Vescicular, no gene assigned.
- ATP [cytoplasm] + H2O [cytoplasm] + 1-Docosapentenoylglycerophosphocholine (Delta 4, 7, 10, 13, 16), Sn1-Lpc (22:5)-W6 [cytoplasm] -> ADP [cytoplasm] + H+ [cytoplasm] + 1-Docosapentenoylglycerophosphocholine (Delta 4, 7, 10, 13, 16), Sn1-Lpc (22:5)-W6 [extracellular] + Orthophosphate [cytoplasm]. Transport of 1-Docosapentenoylglycerophosphocholine (Delta 4, 7, 10, 13, 16), Sn1-Lpc (22:5)-W6, encoded by Abcb4 or Abca1 or Atp8b1 or Atp8b2 or Atp10a.
- 1-Docosapentenoylglycerophosphocholine (Delta 4, 7, 10, 13, 16), Sn1-Lpc (22:5)-W6 [extracellular] -> 1-Docosapentenoylglycerophosphocholine (Delta 4, 7, 10, 13, 16), Sn1-Lpc (22:5)-W6 [cytoplasm]. Transport of 1-Docosapentenoylglycerophosphocholine (Delta 4, 7, 10, 13, 16), Sn1-Lpc (22:5)-W6, Vescicular, no gene assigned.
- ATP [cytoplasm] + H2O [cytoplasm] + 1-Lignocericylglycerophosphocholine (24:0), Lysopc A C24 [cytoplasm] -> ADP [cytoplasm] + H+ [cytoplasm] + 1-Lignocericylglycerophosphocholine (24:0), Lysopc A C24 [extracellular] + Orthophosphate [cytoplasm]. Transport of 1-Lignocericylglycerophosphocholine (24:0), Lysopc A C24, encoded by Abcb4 or Abca1 or Atp8b1 or Atp8b2 or Atp10a.
- 1-Lignocericylglycerophosphocholine (24:0), Lysopc A C24 [extracellular] -> 1-Lignocericylglycerophosphocholine (24:0), Lysopc A C24 [cytoplasm]. Transport of 1-Lignocericylglycerophosphocholine (24:0), Lysopc A C24, Vescicular, no gene assigned.
- ATP [cytoplasm] + H2O [cytoplasm] + 1-Oleoylglycerophosphocholine (Delta 9) [cytoplasm] -> ADP [cytoplasm] + H+ [cytoplasm] + 1-Oleoylglycerophosphocholine (Delta 9) [extracellular] + Orthophosphate [cytoplasm]. Transport of 1-Oleoylglycerophosphocholine (Delta 9), encoded by Abcb4 or Abca1 or Atp8b1 or Atp8b2 or Atp10a.
- 1-Oleoylglycerophosphocholine (Delta 9) [extracellular] -> 1-Oleoylglycerophosphocholine (Delta 9) [cytoplasm]. Transport of 1-Oleoylglycerophosphocholine (Delta 9), Vescicular, no gene assigned.
- ATP [cytoplasm] + H2O [cytoplasm] + 1-Palmitoleoylglycerophosphocholine (Delta 9) [cytoplasm] -> ADP [cytoplasm] + H+ [cytoplasm] + 1-Palmitoleoylglycerophosphocholine (Delta 9) [extracellular] + Orthophosphate [cytoplasm]. Transport of 1-Palmitoleoylglycerophosphocholine (Delta 9), encoded by Abcb4 or Abca1 or Atp8b1 or Atp8b2 or Atp10a.
- 1-Palmitoleoylglycerophosphocholine (Delta 9) [extracellular] -> 1-Palmitoleoylglycerophosphocholine (Delta 9) [cytoplasm]. Transport of 1-Palmitoleoylglycerophosphocholine (Delta 9), Vescicular, no gene assigned.
- ATP [cytoplasm] + H2O [cytoplasm] + 1-Stearoylglycerophosphocholine [cytoplasm] -> ADP [cytoplasm] + H+ [cytoplasm] + 1-Stearoylglycerophosphocholine [extracellular] + Orthophosphate [cytoplasm]. Transport of 1-Stearoylglycerophosphocholine, encoded by Abcb4 or Abca1 or Atp8b1 or Atp8b2 or Atp10a.
- 1-Stearoylglycerophosphocholine [extracellular] -> 1-Stearoylglycerophosphocholine [cytoplasm]. Transport of 1-Stearoylglycerophosphocholine, Vescicular, no gene assigned.
- ATP [cytoplasm] + H2O [cytoplasm] + 1-Didecanoylglycerophosphoethanolamine (C12:0 Pe) [cytoplasm] -> ADP [cytoplasm] + H+ [cytoplasm] + 1-Didecanoylglycerophosphoethanolamine (C12:0 Pe) [extracellular] + Orthophosphate [cytoplasm]. Transport of 1-Didecanoylglycerophosphoethanolamine (C12:0 Pe), encoded by Atp11a or Atp11c.
- 1-Didecanoylglycerophosphoethanolamine (C12:0 Pe) [extracellular] -> 1-Didecanoylglycerophosphoethanolamine (C12:0 Pe) [cytoplasm]. Transport of 1-Didecanoylglycerophosphoethanolamine (C12:0 Pe), Vescicular, no gene assigned.
- ATP [cytoplasm] + H2O [cytoplasm] + 1-Tridecanoylglycerophosphoethanolamine (C13:0 Pe) [cytoplasm] -> ADP [cytoplasm] + H+ [cytoplasm] + 1-Tridecanoylglycerophosphoethanolamine (C13:0 Pe) [extracellular] + Orthophosphate [cytoplasm]. Transport of 1-Tridecanoylglycerophosphoethanolamine (C13:0 Pe), encoded by Atp11a or Atp11c.
- 1-Tridecanoylglycerophosphoethanolamine (C13:0 Pe) [extracellular] -> 1-Tridecanoylglycerophosphoethanolamine (C13:0 Pe) [cytoplasm]. Transport of 1-Tridecanoylglycerophosphoethanolamine (C13:0 Pe), Vescicular, no gene assigned.
- ATP [cytoplasm] + H2O [cytoplasm] + 1-Myristoylglycerophosphoethanolamine (C14:0 Pe) [cytoplasm] -> ADP [cytoplasm] + H+ [cytoplasm] + 1-Myristoylglycerophosphoethanolamine (C14:0 Pe) [extracellular] + Orthophosphate [cytoplasm]. Transport of 1-Myristoylglycerophosphoethanolamine (C14:0 Pe), encoded by Atp11a or Atp11c.
- 1-Myristoylglycerophosphoethanolamine (C14:0 Pe) [extracellular] -> 1-Myristoylglycerophosphoethanolamine (C14:0 Pe) [cytoplasm]. Transport of 1-Myristoylglycerophosphoethanolamine (C14:0 Pe), Vescicular, no gene assigned.
- ATP [cytoplasm] + H2O [cytoplasm] + 1-Pentadecanoylglycerophosphoethanolamine (C15:0 Pe) [cytoplasm] -> ADP [cytoplasm] + H+ [cytoplasm] + 1-Pentadecanoylglycerophosphoethanolamine (C15:0 Pe) [extracellular] + Orthophosphate [cytoplasm]. Transport of 1-Pentadecanoylglycerophosphoethanolamine (C15:0 Pe), encoded by Atp11a or Atp11c.
- 1-Pentadecanoylglycerophosphoethanolamine (C15:0 Pe) [extracellular] -> 1-Pentadecanoylglycerophosphoethanolamine (C15:0 Pe) [cytoplasm]. Transport of 1-Pentadecanoylglycerophosphoethanolamine (C15:0 Pe), Vescicular, no gene assigned.
- ATP [cytoplasm] + H2O [cytoplasm] + 1-Hexadecenoylglycerophosphoethanolamine (C16:1 Pe, Delta 9) [cytoplasm] -> ADP [cytoplasm] + H+ [cytoplasm] + 1-Hexadecenoylglycerophosphoethanolamine (C16:1 Pe, Delta 9) [extracellular] + Orthophosphate [cytoplasm]. Transport of 1-Hexadecenoylglycerophosphoethanolamine (C16:1 Pe, Delta 9), encoded by Atp11a or Atp11c.
- 1-Hexadecenoylglycerophosphoethanolamine (C16:1 Pe, Delta 9) [extracellular] -> 1-Hexadecenoylglycerophosphoethanolamine (C16:1 Pe, Delta 9) [cytoplasm]. Transport of 1-Hexadecenoylglycerophosphoethanolamine (C16:1 Pe, Delta 9), Vescicular, no gene assigned.
- ATP [cytoplasm] + H2O [cytoplasm] + 1-Heptadecanoylglycerophosphoethanolamine (C17:0 Pe) [cytoplasm] -> ADP [cytoplasm] + H+ [cytoplasm] + 1-Heptadecanoylglycerophosphoethanolamine (C17:0 Pe) [extracellular] + Orthophosphate [cytoplasm]. Transport of 1-Heptadecanoylglycerophosphoethanolamine (C17:0 Pe), encoded by Atp11a or Atp11c.
- 1-Heptadecanoylglycerophosphoethanolamine (C17:0 Pe) [extracellular] -> 1-Heptadecanoylglycerophosphoethanolamine (C17:0 Pe) [cytoplasm]. Transport of 1-Heptadecanoylglycerophosphoethanolamine (C17:0 Pe), Vescicular, no gene assigned.
- ATP [cytoplasm] + H2O [cytoplasm] + 1-Eicosatrienoylglycerophosphoethanolamine (Delta 11, 14, 17), Lpe (20:3) [cytoplasm] -> ADP [cytoplasm] + H+ [cytoplasm] + 1-Eicosatrienoylglycerophosphoethanolamine (Delta 11, 14, 17), Lpe (20:3) [extracellular] + Orthophosphate [cytoplasm]. 1-Eicosatrienoylglycerophosphoethanolamine (Delta 11, 14, 17), Lpe (20:3), encoded by Atp11a or Atp11c.
- 1-Eicosatrienoylglycerophosphoethanolamine (Delta 11, 14, 17), Lpe (20:3) [extracellular] -> 1-Eicosatrienoylglycerophosphoethanolamine (Delta 11, 14, 17), Lpe (20:3) [cytoplasm]. 1-Eicosatrienoylglycerophosphoethanolamine (Delta 11, 14, 17), Lpe (20:3), Vescicular, no gene assigned.
- ATP [cytoplasm] + H2O [cytoplasm] + 1-Docosahexenoylglyceroethanolamine (Delta 4, 7, 10, 13, 16, 19), Lpe (22:6) [cytoplasm] -> ADP [cytoplasm] + H+ [cytoplasm] + 1-Docosahexenoylglyceroethanolamine (Delta 4, 7, 10, 13, 16, 19), Lpe (22:6) [extracellular] + Orthophosphate [cytoplasm]. Transport of 1-Docosahexenoylglyceroethanolamine (Delta 4, 7, 10, 13, 16, 19), Lpe (22:6), encoded by Atp11a or Atp11c.
- 1-Docosahexenoylglyceroethanolamine (Delta 4, 7, 10, 13, 16, 19), Lpe (22:6) [extracellular] -> 1-Docosahexenoylglyceroethanolamine (Delta 4, 7, 10, 13, 16, 19), Lpe (22:6) [cytoplasm]. Transport of 1-Docosahexenoylglyceroethanolamine (Delta 4, 7, 10, 13, 16, 19), Lpe (22:6), Vescicular, no gene assigned.
- ATP [cytoplasm] + H2O [cytoplasm] + 2-Linoleoylglycerophosphoethanolamine [cytoplasm] -> ADP [cytoplasm] + H+ [cytoplasm] + 2-Linoleoylglycerophosphoethanolamine [extracellular] + Orthophosphate [cytoplasm]. Transport of 2-Linoleoylglycerophosphoethanolamine, encoded by Atp11a or Atp11c.
- 2-Linoleoylglycerophosphoethanolamine [extracellular] -> 2-Linoleoylglycerophosphoethanolamine [cytoplasm]. Transport of 2-Linoleoylglycerophosphoethanolamine, Vescicular, no gene assigned.
- ATP [cytoplasm] + H2O [cytoplasm] + 1-Arachidonoyl-Sn-Glycero-3-Phosphoethanolamine [cytoplasm] -> ADP [cytoplasm] + H+ [cytoplasm] + 1-Arachidonoyl-Sn-Glycero-3-Phosphoethanolamine [extracellular] + Orthophosphate [cytoplasm]. Transport of 1-Arachidonoyl-Sn-Glycero-3-Phosphoethanolamine, encoded by Atp11a or Atp11c.
- 1-Arachidonoyl-Sn-Glycero-3-Phosphoethanolamine [extracellular] -> 1-Arachidonoyl-Sn-Glycero-3-Phosphoethanolamine [cytoplasm]. Transport of 1-Arachidonoyl-Sn-Glycero-3-Phosphoethanolamine, Vescicular, no gene assigned.
- ATP [cytoplasm] + H2O [cytoplasm] + 1-Dihomo-Linolenoylglycerophosphoethanolamine (20:3, Delta 8, 11, 14) [cytoplasm] -> ADP [cytoplasm] + H+ [cytoplasm] + 1-Dihomo-Linolenoylglycerophosphoethanolamine (20:3, Delta 8, 11, 14) [extracellular] + Orthophosphate [cytoplasm]. Transport of 1-Dihomo-Linolenoylglycerophosphoethanolamine (20:3, Delta 8, 11, 14), encoded by Atp11a or Atp11c.
- 1-Dihomo-Linolenoylglycerophosphoethanolamine (20:3, Delta 8, 11, 14) [extracellular] -> 1-Dihomo-Linolenoylglycerophosphoethanolamine (20:3, Delta 8, 11, 14) [cytoplasm]. Transport of 1-Dihomo-Linolenoylglycerophosphoethanolamine (20:3, Delta 8, 11, 14), Vescicular, no gene assigned.
- ATP [cytoplasm] + H2O [cytoplasm] + 1-Linoleoylglycerophosphoethanolamine (Delta 9,12) [cytoplasm] -> ADP [cytoplasm] + H+ [cytoplasm] + 1-Linoleoylglycerophosphoethanolamine (Delta 9,12) [extracellular] + Orthophosphate [cytoplasm]. Transport of 1-Linoleoylglycerophosphoethanolamine (Delta 9, 12), encoded by Atp11a or Atp11c.
- 1-Linoleoylglycerophosphoethanolamine (Delta 9,12) [extracellular] -> 1-Linoleoylglycerophosphoethanolamine (Delta 9,12) [cytoplasm]. Transport of 1-Linoleoylglycerophosphoethanolamine (Delta 9, 12), Vescicular, no gene assigned.
- ATP [cytoplasm] + H2O [cytoplasm] + 1-Palmitoylglycerophosphoethanolamine [cytoplasm] -> ADP [cytoplasm] + H+ [cytoplasm] + 1-Palmitoylglycerophosphoethanolamine [extracellular] + Orthophosphate [cytoplasm]. Transport of 1-Palmitoylglycerophosphoethanolamine, encoded by Atp11a or Atp11c.
- 1-Palmitoylglycerophosphoethanolamine [extracellular] -> 1-Palmitoylglycerophosphoethanolamine [cytoplasm]. Transport of 1-Palmitoylglycerophosphoethanolamine, Vescicular, no gene assigned.
- ATP [cytoplasm] + H2O [cytoplasm] + 1-Oleoylglycerophosphoethanolamine (Delta 9) [cytoplasm] -> ADP [cytoplasm] + H+ [cytoplasm] + 1-Oleoylglycerophosphoethanolamine (Delta 9) [extracellular] + Orthophosphate [cytoplasm]. Transport of 1-Oleoylglycerophosphoethanolamine (Delta 9), encoded by Atp11a or Atp11c.
- 1-Oleoylglycerophosphoethanolamine (Delta 9) [extracellular] -> 1-Oleoylglycerophosphoethanolamine (Delta 9) [cytoplasm]. Transport of 1-Oleoylglycerophosphoethanolamine (Delta 9), Vescicular, no gene assigned.
- ATP [cytoplasm] + H2O [cytoplasm] + 1-Palmitoylglycerophosphocholine [cytoplasm] -> ADP [cytoplasm] + H+ [cytoplasm] + 1-Palmitoylglycerophosphocholine [extracellular] + Orthophosphate [cytoplasm]. Transport of 1-Palmitoylglycerophosphocholine, encoded by Abcb4 or Abca1 or Atp8b1 or Atp8b2 or Atp10a.
- 1-Palmitoylglycerophosphocholine [extracellular] -> 1-Palmitoylglycerophosphocholine [cytoplasm]. Transport of 1-Palmitoylglycerophosphocholine, Vescicular, no gene assigned.
- ATP [cytoplasm] + H2O [cytoplasm] + 1-Stearoylglycerophosphoethanolamine [cytoplasm] -> ADP [cytoplasm] + H+ [cytoplasm] + 1-Stearoylglycerophosphoethanolamine [extracellular] + Orthophosphate [cytoplasm]. Transport of 1-Stearoylglycerophosphoethanolamine, encoded by Atp11a or Atp11c.
- 1-Stearoylglycerophosphoethanolamine [extracellular] -> 1-Stearoylglycerophosphoethanolamine [cytoplasm]. Transport of 1-Stearoylglycerophosphoethanolamine, Vescicular, no gene assigned.
- Methylammonium [cytoplasm] <-> Methylammonium [extracellular]. Facilitated Diffusion via Aquaporin into Extracellular Space, encoded by Aqp8.
- H+ [cytoplasm] + Methylammonium [extracellular] <-> H+ [extracellular] + Methylammonium [cytoplasm]. Transport via Proton Antiport (Ammonium Transporter Rh Type C Or Type B) into Extracellular Space, encoded by Rhbg or Rhcg.
- Coproporphyrin I [cytoplasm] + ATP [cytoplasm] + H2O [cytoplasm] -> Coproporphyrin I [extracellular] + ADP [cytoplasm] + H+ [cytoplasm] + Orthophosphate [cytoplasm]. Transport by Atb Binding Cassette Transporter ABCc2 into Extracellular Space, encoded by Abcc2.
- Coproporphyrin I [extracellular] + Bicarbonate [cytoplasm] -> Coproporphyrin I [cytoplasm] + Bicarbonate [extracellular]. Transport by OATP1B Carriers into Extracellular Space, encoded by Slco2b1 or Slco1b2.
- Coproporphyrin I [cytoplasm] -> Coproporphyrin I [extracellular]. Passive Diffusion into Extracellular Space, no gene assigned.
- Coproporphyrin Iii [extracellular] + Bicarbonate [cytoplasm] -> Coproporphyrin Iii [cytoplasm] + Bicarbonate [extracellular]. Transport by OATP1B Carriers into Extracellular Space, encoded by Slco2b1 or Slco1b2.
- Coproporphyrin Iii [cytoplasm] + ATP [cytoplasm] + H2O [cytoplasm] -> Coproporphyrin Iii [extracellular] + ADP [cytoplasm] + H+ [cytoplasm] + Orthophosphate [cytoplasm]. Transport by Atb Binding Cassette Transporter ABCc2 into Extracellular Space, encoded by Abcc2 or Abcb6.
- Coproporphyrin Iii [cytoplasm] -> Coproporphyrin Iii [extracellular]. Passive Diffusion into Extracellular Space, no gene assigned.
- Trans-Hexadec-2-Enoyl Carnitine [extracellular] + Sodium [extracellular] -> Trans-Hexadec-2-Enoyl Carnitine [cytoplasm] + Sodium [cytoplasm]. Uptake via Octn2 Transporter into Extracellular Space, encoded by Slc22a5 or Slc1a5.
- Trans-Hexadec-2-Enoyl Carnitine [cytoplasm] <-> Trans-Hexadec-2-Enoyl Carnitine [extracellular]. Passive Diffusion into Extracellular Space, no gene assigned.
- Tridecanoic Acid [extracellular] -> Tridecanoic Acid [cytoplasm]. HMR 0191, encoded by Slc27a6 or Fabp3 or Slc27a1 or Cd36 or Slc27a3 or Fabp2 or Fabp1 or Fabp7 or Fabp5 or Slc27a4 or Fabp6 or Fabp4 or Fabp12 or Fabp9.
- Tridecanoic Acid [cytoplasm] + ATP [cytoplasm] + H2O [cytoplasm] -> Tridecanoic Acid [extracellular] + ADP [cytoplasm] + H+ [cytoplasm] + Orthophosphate [cytoplasm]. HMR 0194, encoded by Abca1.
- 7Z-Tetradecenoic Acid [extracellular] -> 7Z-Tetradecenoic Acid [cytoplasm]. HMR 0203, encoded by Slc27a6 or Fabp3 or Slc27a1 or Cd36 or Slc27a3 or Fabp2 or Fabp1 or Fabp7 or Fabp5 or Slc27a4 or Fabp6 or Fabp4 or Fabp12 or Fabp9.
- 7Z-Tetradecenoic Acid [cytoplasm] + ATP [cytoplasm] + H2O [cytoplasm] -> 7Z-Tetradecenoic Acid [extracellular] + ADP [cytoplasm] + H+ [cytoplasm] + Orthophosphate [cytoplasm]. HMR 0207, encoded by Abca1.
- 5Z-Tetradecenoic Acid [extracellular] -> 5Z-Tetradecenoic Acid [cytoplasm]. HMR 0208, encoded by Slc27a6 or Fabp3 or Slc27a1 or Cd36 or Slc27a3 or Fabp2 or Fabp1 or Fabp7 or Fabp5 or Slc27a4 or Fabp6 or Fabp4 or Fabp12 or Fabp9.
- 5Z-Tetradecenoic Acid [cytoplasm] + ATP [cytoplasm] + H2O [cytoplasm] -> 5Z-Tetradecenoic Acid [extracellular] + ADP [cytoplasm] + H+ [cytoplasm] + Orthophosphate [cytoplasm]. HMR 0211, encoded by Abca1.
- 7Z-Hexadecenoic Acid [extracellular] -> 7Z-Hexadecenoic Acid [cytoplasm]. HMR 0232, encoded by Slc27a6 or Fabp3 or Slc27a1 or Cd36 or Slc27a3 or Fabp2 or Fabp1 or Fabp7 or Fabp5 or Slc27a4 or Fabp6 or Fabp4 or Fabp12 or Fabp9.
- 7Z-Hexadecenoic Acid [cytoplasm] + ATP [cytoplasm] + H2O [cytoplasm] -> 7Z-Hexadecenoic Acid [extracellular] + ADP [cytoplasm] + H+ [cytoplasm] + Orthophosphate [cytoplasm]. HMR 0235, encoded by Abca1.
- 10Z-Heptadecenoic Acid [extracellular] -> 10Z-Heptadecenoic Acid [cytoplasm]. HMR 0240, encoded by Slc27a6 or Fabp3 or Slc27a1 or Cd36 or Slc27a3 or Fabp2 or Fabp1 or Fabp7 or Fabp5 or Slc27a4 or Fabp6 or Fabp4 or Fabp12 or Fabp9.
- 10Z-Heptadecenoic Acid [cytoplasm] + ATP [cytoplasm] + H2O [cytoplasm] -> 10Z-Heptadecenoic Acid [extracellular] + ADP [cytoplasm] + H+ [cytoplasm] + Orthophosphate [cytoplasm]. HMR 0243, encoded by Abca1.
- 9Z-Heptadecenoic Acid [extracellular] -> 9Z-Heptadecenoic Acid [cytoplasm]. HMR 0244, encoded by Slc27a6 or Fabp3 or Slc27a1 or Cd36 or Slc27a3 or Fabp2 or Fabp1 or Fabp7 or Fabp5 or Slc27a4 or Fabp6 or Fabp4 or Fabp12 or Fabp9.
- 9Z-Heptadecenoic Acid [cytoplasm] + ATP [cytoplasm] + H2O [cytoplasm] -> 9Z-Heptadecenoic Acid [extracellular] + ADP [cytoplasm] + H+ [cytoplasm] + Orthophosphate [cytoplasm]. HMR 0247, encoded by Abca1.
- 13Z-Octadecenoic Acid [extracellular] -> 13Z-Octadecenoic Acid [cytoplasm]. HMR 0254, encoded by Slc27a6 or Fabp3 or Slc27a1 or Cd36 or Slc27a3 or Fabp2 or Fabp1 or Fabp7 or Fabp5 or Slc27a4 or Fabp6 or Fabp4 or Fabp12 or Fabp9.
- 13Z-Octadecenoic Acid [cytoplasm] + ATP [cytoplasm] + H2O [cytoplasm] -> 13Z-Octadecenoic Acid [extracellular] + ADP [cytoplasm] + H+ [cytoplasm] + Orthophosphate [cytoplasm]. HMR 0257, encoded by Abca1.
- 7Z-Octadecenoic Acid [extracellular] -> 7Z-Octadecenoic Acid [cytoplasm]. HMR 0270, encoded by Slc27a6 or Fabp3 or Slc27a1 or Cd36 or Slc27a3 or Fabp2 or Fabp1 or Fabp7 or Fabp5 or Slc27a4 or Fabp6 or Fabp4 or Fabp12 or Fabp9.
- 7Z-Octadecenoic Acid [cytoplasm] + ATP [cytoplasm] + H2O [cytoplasm] -> 7Z-Octadecenoic Acid [extracellular] + ADP [cytoplasm] + H+ [cytoplasm] + Orthophosphate [cytoplasm]. HMR 0273, encoded by Abca1.
- Nonadecanoic Acid [extracellular] -> Nonadecanoic Acid [cytoplasm]. HMR 0278, encoded by Slc27a6 or Fabp3 or Slc27a1 or Cd36 or Slc27a3 or Fabp2 or Fabp1 or Fabp7 or Fabp5 or Slc27a4 or Fabp6 or Fabp4 or Fabp12 or Fabp9.
- Nonadecanoic Acid [cytoplasm] + ATP [cytoplasm] + H2O [cytoplasm] -> Nonadecanoic Acid [extracellular] + ADP [cytoplasm] + H+ [cytoplasm] + Orthophosphate [cytoplasm]. HMR 0281, encoded by Abca1.
- 13Z-Eicosenoic Acid [extracellular] -> 13Z-Eicosenoic Acid [cytoplasm]. HMR 0288, encoded by Slc27a6 or Fabp3 or Slc27a1 or Cd36 or Slc27a3 or Fabp2 or Fabp1 or Fabp7 or Fabp5 or Slc27a4 or Fabp6 or Fabp4 or Fabp12 or Fabp9.
- 13Z-Eicosenoic Acid [cytoplasm] + ATP [cytoplasm] + H2O [cytoplasm] -> 13Z-Eicosenoic Acid [extracellular] + ADP [cytoplasm] + H+ [cytoplasm] + Orthophosphate [cytoplasm]. HMR 0291, encoded by Abca1.
- 9Z-Eicosenoic Acid [extracellular] -> 9Z-Eicosenoic Acid [cytoplasm]. HMR 0296, encoded by Slc27a6 or Fabp3 or Slc27a1 or Cd36 or Slc27a3 or Fabp2 or Fabp1 or Fabp7 or Fabp5 or Slc27a4 or Fabp6 or Fabp4 or Fabp12 or Fabp9.
- 9Z-Eicosenoic Acid [cytoplasm] + ATP [cytoplasm] + H2O [cytoplasm] -> 9Z-Eicosenoic Acid [extracellular] + ADP [cytoplasm] + H+ [cytoplasm] + Orthophosphate [cytoplasm]. HMR 0299, encoded by Abca1.
- 8Z,11Z-Eicosadienoic Acid [extracellular] -> 8Z,11Z-Eicosadienoic Acid [cytoplasm]. HMR 0300, encoded by Slc27a6 or Fabp3 or Slc27a1 or Cd36 or Slc27a3 or Fabp2 or Fabp1 or Fabp7 or Fabp5 or Slc27a4 or Fabp6 or Fabp4 or Fabp12 or Fabp9.
- 8Z,11Z-Eicosadienoic Acid [cytoplasm] + ATP [cytoplasm] + H2O [cytoplasm] -> 8Z,11Z-Eicosadienoic Acid [extracellular] + ADP [cytoplasm] + H+ [cytoplasm] + Orthophosphate [cytoplasm]. HMR 0303, encoded by Abca1.
- 5Z,8Z,11Z-Eicosatrienoic Acid [extracellular] -> 5Z,8Z,11Z-Eicosatrienoic Acid [cytoplasm]. HMR 0304, encoded by Slc27a6 or Fabp3 or Slc27a1 or Cd36 or Slc27a3 or Fabp2 or Fabp1 or Fabp7 or Fabp5 or Slc27a4 or Fabp6 or Fabp4 or Fabp12 or Fabp9.
- 5Z,8Z,11Z-Eicosatrienoic Acid [cytoplasm] + ATP [cytoplasm] + H2O [cytoplasm] -> 5Z,8Z,11Z-Eicosatrienoic Acid [extracellular] + ADP [cytoplasm] + H+ [cytoplasm] + Orthophosphate [cytoplasm]. HMR 0307, encoded by Abca1.
- Heneicosanoic Acid [extracellular] -> Heneicosanoic Acid [cytoplasm]. HMR 0308, encoded by Slc27a6 or Fabp3 or Slc27a1 or Cd36 or Slc27a3 or Fabp2 or Fabp1 or Fabp7 or Fabp5 or Slc27a4 or Fabp6 or Fabp4 or Fabp12 or Fabp9.
- Heneicosanoic Acid [cytoplasm] + ATP [cytoplasm] + H2O [cytoplasm] -> Heneicosanoic Acid [extracellular] + ADP [cytoplasm] + H+ [cytoplasm] + Orthophosphate [cytoplasm]. HMR 0311, encoded by Abca1.
- 11Z-Docosenoic Acid [extracellular] -> 11Z-Docosenoic Acid [cytoplasm]. HMR 0322, encoded by Slc27a6 or Fabp3 or Slc27a1 or Cd36 or Slc27a3 or Fabp2 or Fabp1 or Fabp7 or Fabp5 or Slc27a4 or Fabp6 or Fabp4 or Fabp12 or Fabp9.
- 11Z-Docosenoic Acid [cytoplasm] + ATP [cytoplasm] + H2O [cytoplasm] -> 11Z-Docosenoic Acid [extracellular] + ADP [cytoplasm] + H+ [cytoplasm] + Orthophosphate [cytoplasm]. HMR 0325, encoded by Abca1.
- Tricosanoic Acid [extracellular] -> Tricosanoic Acid [cytoplasm]. HMR 0326, encoded by Slc27a6 or Fabp3 or Slc27a1 or Cd36 or Slc27a3 or Fabp2 or Fabp1 or Fabp7 or Fabp5 or Slc27a4 or Fabp6 or Fabp4 or Fabp12 or Fabp9.
- Tricosanoic Acid [cytoplasm] + ATP [cytoplasm] + H2O [cytoplasm] -> Tricosanoic Acid [extracellular] + ADP [cytoplasm] + H+ [cytoplasm] + Orthophosphate [cytoplasm]. HMR 0329, encoded by Abca1.
- 17Z-Hexacosenoic Acid [extracellular] -> 17Z-Hexacosenoic Acid [cytoplasm]. HMR 0344, encoded by Slc27a6 or Fabp3 or Slc27a1 or Cd36 or Slc27a3 or Fabp2 or Fabp1 or Fabp7 or Fabp5 or Slc27a4 or Fabp6 or Fabp4 or Fabp12 or Fabp9.
- 17Z-Hexacosenoic Acid [cytoplasm] + ATP [cytoplasm] + H2O [cytoplasm] -> 17Z-Hexacosenoic Acid [extracellular] + ADP [cytoplasm] + H+ [cytoplasm] + Orthophosphate [cytoplasm]. HMR 0347, encoded by Abca1.
- 11Z,14Z,17Z-Eicosatrienoic Acid [extracellular] -> 11Z,14Z,17Z-Eicosatrienoic Acid [cytoplasm]. HMR 0380, encoded by Slc27a6 or Fabp3 or Slc27a1 or Cd36 or Slc27a3 or Fabp2 or Fabp1 or Fabp7 or Fabp5 or Slc27a4 or Fabp6 or Fabp4 or Fabp12 or Fabp9.
- 11Z,14Z,17Z-Eicosatrienoic Acid [cytoplasm] + ATP [cytoplasm] + H2O [cytoplasm] -> 11Z,14Z,17Z-Eicosatrienoic Acid [extracellular] + ADP [cytoplasm] + H+ [cytoplasm] + Orthophosphate [cytoplasm]. HMR 0383, encoded by Abca1.
- 13Z,16Z,19Z-Docosatrienoic Acid [extracellular] -> 13Z,16Z,19Z-Docosatrienoic Acid [cytoplasm]. HMR 0384, encoded by Slc27a6 or Fabp3 or Slc27a1 or Cd36 or Slc27a3 or Fabp2 or Fabp1 or Fabp7 or Fabp5 or Slc27a4 or Fabp6 or Fabp4 or Fabp12 or Fabp9.
- 13Z,16Z,19Z-Docosatrienoic Acid [cytoplasm] + ATP [cytoplasm] + H2O [cytoplasm] -> 13Z,16Z,19Z-Docosatrienoic Acid [extracellular] + ADP [cytoplasm] + H+ [cytoplasm] + Orthophosphate [cytoplasm]. HMR 0387, encoded by Abca1.
- 10Z,13Z,16Z,19Z-Docosatetraenoic Acid [extracellular] -> 10Z,13Z,16Z,19Z-Docosatetraenoic Acid [cytoplasm]. HMR 0388, encoded by Slc27a6 or Fabp3 or Slc27a1 or Cd36 or Slc27a3 or Fabp2 or Fabp1 or Fabp7 or Fabp5 or Slc27a4 or Fabp6 or Fabp4 or Fabp12 or Fabp9.
- 10Z,13Z,16Z,19Z-Docosatetraenoic Acid [cytoplasm] + ATP [cytoplasm] + H2O [cytoplasm] -> 10Z,13Z,16Z,19Z-Docosatetraenoic Acid [extracellular] + ADP [cytoplasm] + H+ [cytoplasm] + Orthophosphate [cytoplasm]. HMR 0391, encoded by Abca1.
- 12Z,15Z,18Z,21Z-Tetracosatetraenoic Acid [extracellular] -> 12Z,15Z,18Z,21Z-Tetracosatetraenoic Acid [cytoplasm]. HMR 0392, encoded by Slc27a6 or Fabp3 or Slc27a1 or Cd36 or Slc27a3 or Fabp2 or Fabp1 or Fabp7 or Fabp5 or Slc27a4 or Fabp6 or Fabp4 or Fabp12 or Fabp9.
- 12Z,15Z,18Z,21Z-Tetracosatetraenoic Acid [cytoplasm] + ATP [cytoplasm] + H2O [cytoplasm] -> 12Z,15Z,18Z,21Z-Tetracosatetraenoic Acid [extracellular] + ADP [cytoplasm] + H+ [cytoplasm] + Orthophosphate [cytoplasm]. HMR 0395, encoded by Abca1.
- 11Z,14Z-Eicosadienoic Acid [extracellular] -> 11Z,14Z-Eicosadienoic Acid [cytoplasm]. HMR 0428, encoded by Slc27a6 or Fabp3 or Slc27a1 or Cd36 or Slc27a3 or Fabp2 or Fabp1 or Fabp7 or Fabp5 or Slc27a4 or Fabp6 or Fabp4 or Fabp12 or Fabp9.
- 11Z,14Z-Eicosadienoic Acid [cytoplasm] + ATP [cytoplasm] + H2O [cytoplasm] -> 11Z,14Z-Eicosadienoic Acid [extracellular] + ADP [cytoplasm] + H+ [cytoplasm] + Orthophosphate [cytoplasm]. HMR 0431, encoded by Abca1.
- 13Z,16Z-Docosadienoic Acid [extracellular] -> 13Z,16Z-Docosadienoic Acid [cytoplasm]. HMR 0432, encoded by Slc27a6 or Fabp3 or Slc27a1 or Cd36 or Slc27a3 or Fabp2 or Fabp1 or Fabp7 or Fabp5 or Slc27a4 or Fabp6 or Fabp4 or Fabp12 or Fabp9.
- 13Z,16Z-Docosadienoic Acid [cytoplasm] + ATP [cytoplasm] + H2O [cytoplasm] -> 13Z,16Z-Docosadienoic Acid [extracellular] + ADP [cytoplasm] + H+ [cytoplasm] + Orthophosphate [cytoplasm]. HMR 0435, encoded by Abca1.
- 10Z,13Z,16Z-Docosatriynoic Acid [extracellular] -> 10Z,13Z,16Z-Docosatriynoic Acid [cytoplasm]. HMR 0436, encoded by Slc27a6 or Fabp3 or Slc27a1 or Cd36 or Slc27a3 or Fabp2 or Fabp1 or Fabp7 or Fabp5 or Slc27a4 or Fabp6 or Fabp4 or Fabp12 or Fabp9.
- 10Z,13Z,16Z-Docosatriynoic Acid [cytoplasm] + ATP [cytoplasm] + H2O [cytoplasm] -> 10Z,13Z,16Z-Docosatriynoic Acid [extracellular] + ADP [cytoplasm] + H+ [cytoplasm] + Orthophosphate [cytoplasm]. HMR 0439, encoded by Abca1.
- Guanidine [cytoplasm] <-> Guanidine [extracellular]. HMR 9581, encoded by Slc22a3 or Slc22a1.
- Guanidine [extracellular] + H+ [extracellular] -> Guanidine [cytoplasm] + H+ [cytoplasm]. HMR 9582, encoded by Slc47a1 or Slc47a2.
- Metformin [cytoplasm] <-> Metformin [extracellular]. HMR 9583, encoded by Slc22a2 or Slc22a1.
- Metformin [extracellular] + H+ [extracellular] -> Metformin [cytoplasm] + H+ [cytoplasm]. HMR 9584, encoded by Slc47a1 or Slc47a2.
- Sodium [extracellular] + Serotonin [extracellular] -> Sodium [cytoplasm] + Serotonin [cytoplasm]. HMR 9612, no gene assigned.
Boundary reactions, extracellular, both ways: 5Alpha-Cholest-7-En-3Beta-Ol.

Subsystem: Transport, extracellular